iCre1355_hetero (FarukEfe/McMasterU-iGEM-2025-Modelling): Drug metabolism - other enzymes
Organism: Chlamydomonas reinhardtii
10 reactions and 13 genes.

1. 6-mercaptopurine phosphoribosyltransferase, EC 2.4.2.8
   6-Mercaptopurine + 5-Phospho-alpha-D-ribose 1-diphosphate -> 6-Thioinosine-5'-monophosphate + Diphosphate  (cytosol)
   Genes: Cre17.g708100.t1.2 or Cre04.g217934.t1.1 or Cre08.g358900.t1.2

2. 6-thioinosine 5'-monophosphate:NAD oxidoreductase, EC 1.1.1.205
   6-Thioinosine-5'-monophosphate + Nicotinamide adenine dinucleotide + H2O -> 6-Thioxanthine 5'-monophosphate + Nicotinamide adenine dinucleotide - reduced + H+  (cytosol)
   Genes: Cre14.g614300.t1.2

3. 6-thioxanthine 5'-monophosphate:L-glutamine amido-ligase, EC 6.3.5.2
   6-Thioxanthine 5'-monophosphate + ATP + L-Glutamine + H2O -> 6-Thioguanosine monophosphate + AMP + Diphosphate + L-Glutamate + 2 H+  (cytosol)
   Genes: Cre02.g092900.t1.2

4. thioguanine phosphoribosyltransferase, EC 2.4.2.8
   Thioguanine + 5-Phospho-alpha-D-ribose 1-diphosphate -> 6-Thioguanosine monophosphate + Diphosphate  (cytosol)
   Genes: Cre17.g708100.t1.2 or Cre04.g217934.t1.1 or Cre08.g358900.t1.2

5. cytochrome P-450 reductase, cytosol, EC 1.6.2.4
   Oxidized flavoprotein (cytochrome P-450) + Nicotinamide adenine dinucleotide phosphate - reduced + H+ <-> Reduced flavoprotein (cytochrome P-450) + Nicotinamide adenine dinucleotide phosphate  (cytosol)
   Genes: Cre01.g039350.t1.2

6. tegafur monooxygenase
   Tegafur + Reduced flavoprotein (cytochrome P-450) + O2 + H+ -> 5-Fluorouracil + Succinic aldehyde + Oxidized flavoprotein (cytochrome P-450) + H2O  (cytosol)
   Genes: Cre07.g340850.t1.2 or Cre07.g354400.t1.1 or Cre07.g354450.t1.2

7. 5-fluorouracil:NADP oxidoreductase, EC 1.3.1.2
   5-Fluorouracil + Nicotinamide adenine dinucleotide phosphate - reduced -> 5,6-Dihydro-5-fluorouracil + Nicotinamide adenine dinucleotide phosphate  (cytosol)
   Genes: Cre13.g578750.t1.2

8. 5,6-dihydro-5-fluorouracil amidohydrolase, EC 3.5.2.2
   5,6-Dihydro-5-fluorouracil + H2O + H+ -> alpha-Fluoro-beta-ureidopropionic acid  (cytosol)
   Genes: Cre02.g097000.t1.2

9. alpha-fluoro-beta-ureidopropionic acid amidohydrolase, EC 3.5.1.6
   alpha-Fluoro-beta-ureidopropionic acid + H2O + H+ -> alpha-Fluoro-beta-alanine + CO2 + Ammonium  (cytosol)
   Genes: Cre01.g022650.t1.2

10. 5-fluorouracil phosphoribosyltransferase, EC 2.4.2.10
   5-Fluorouracil + 5-Phospho-alpha-D-ribose 1-diphosphate -> 5-Fluorouridine monophosphate + Diphosphate + H+  (cytosol)
   Genes: Cre01.g048950.t1.2

Genes: Cre01.g039350.t1.2, Cre02.g097000.t1.2, Cre13.g578750.t1.2, Cre01.g048950.t1.2, Cre17.g708100.t1.2, Cre04.g217934.t1.1, Cre08.g358900.t1.2, Cre14.g614300.t1.2, Cre02.g092900.t1.2, Cre01.g022650.t1.2, Cre07.g340850.t1.2, Cre07.g354400.t1.1, Cre07.g354450.t1.2